AGORA2 Bacillus atrophaeus ATCC 49822 2: Butanoate metabolism
Organism: Bacillus atrophaeus ATCC 49822 2
15 reactions and 27 genes.

1. 2-hydroxyglutarate dehydrogenase, EC 1.1.99.2
   2-Oxoglutarate + proton + Nicotinamide adenine dinucleotide - reduced ⇌ 2-hydroxyglutarate + Nicotinamide adenine dinucleotide  (cytosol)
   Genes: WP_004429705.1

2. Acetyl-CoA:acetoacetyl-CoA transferase, reversible, EC 2.8.3.8
   Acetoacetyl-CoA + Acetate ⇌ Acetoacetate + Acetyl-CoA  (cytosol)
   Genes: BATR8222_RS06370 and BATR8222_RS06375

3. (R)-3-Hydroxybutanoate:NAD+ oxidoreductase, EC 1.1.1.30
   (R)-3-hydroxybutyrate + Nicotinamide adenine dinucleotide ⇌ Acetoacetate + proton + Nicotinamide adenine dinucleotide - reduced  (cytosol)
   Genes: BATR8222_RS13825 or WP_003326291.1

4. acetoin dehydrogenase complex, EC 2.3.1.190
   (R)-Acetoin + Coenzyme A + Nicotinamide adenine dinucleotide ⇌ Acetaldehyde + Acetyl-CoA + proton + Nicotinamide adenine dinucleotide - reduced  (cytosol)
   Genes: BATR8222_RS17445 and BATR8222_RS17450 and BATR8222_RS17455 and BATR8222_RS17440

5. Acetyl-CoA:butyrate-CoA transferase, reversible, EC 2.8.3.8
   Acetate + Butanoyl-CoA ⇌ Acetyl-CoA + Butyrate  (cytosol)
   Genes: BATR8222_RS06375 and BATR8222_RS06370

6. Butyrate kinase, reversible, EC 2.7.2.7
   ATP + Butyrate ⇌ ADP + Butanoyl phosphate  (cytosol)
   Genes: WP_003325502.1 or BATR8222_RS04690

7. acetolactate decarboxylase, EC 4.1.1.5
   (S)-2-Acetolactate + proton → (R)-Acetoin + Carbon dioxide  (cytosol)
   Genes: budA [WP_003326654.1] or BATR8222_RS10900

8. R R butanediol dehydrogenase, EC 1.1.1.4
   R R 2 3 Butanediol + Nicotinamide adenine dinucleotide ⇌ (R)-Acetoin + proton + Nicotinamide adenine dinucleotide - reduced  (cytosol)
   Genes: BATR8222_RS13485

9. Hydroxymethylglutaryl-CoA lyase, EC 4.1.3.4
   Hydroxymethylglutaryl-CoA → Acetoacetate + Acetyl-CoA  (cytosol)
   Genes: WP_003328768.1 or BATR8222_RS00045

10. malate decarboxylating oxidoreductase (decarboxylating), EC 1.1.1.83
   D-Malate + Nicotinamide adenine dinucleotide → Carbon dioxide + Nicotinamide adenine dinucleotide - reduced + Pyruvate  (cytosol)
   Genes: BATR8222_RS14685 and BATR8222_RS14685

11. acetoacetyl-CoA reductase reversible
   Acetoacetyl-CoA + proton + Nicotinamide adenine dinucleotide phosphate - reduced → (S)-3-hydroxybutanoyl-CoA(4-) + Nicotinamide adenine dinucleotide phosphate  (cytosol)
   Genes: (WP_003325491.1 or BATR8222_RS04645) or (BATR8222_RS04645 or WP_003325491.1)

12. (S,S)-Butane-2,3-diol:NAD+ oxidoreductase, EC 1.1.1.76
   (S,S)-2,3-Butanediol + Nicotinamide adenine dinucleotide ⇌ (S)-Acetoin + proton + Nicotinamide adenine dinucleotide - reduced  (cytosol)
   Genes: BATR8222_RS13485

13. succinate-semialdehyde dehydrogenase (NAD), reversible, EC 1.2.1.16, 1.2.1.24
   Water + Nicotinamide adenine dinucleotide + Succinic semialdehyde ⇌ 2 proton + Nicotinamide adenine dinucleotide - reduced + Succinate  (cytosol)
   Genes: WP_003326206.1 or WP_003327704.1

14. acyl-CoA dehydrogenase (butanoyl-CoA), EC 1.3.8.1
   crotonoyl-CoA(4-) + proton + Nicotinamide adenine dinucleotide - reduced ⇌ Butanoyl-CoA + Nicotinamide adenine dinucleotide  (cytosol)
   Genes: BATR8222_RS16495 or BATR8222_RS04650 or BATR8222_RS10285 or BATR8222_RS11535 or BATR8222_RS08885

15. acyl-CoA dehydrogenase (butanoyl-CoA)
   Butanoyl-CoA + Flavin adenine dinucleotide oxidized → crotonoyl-CoA(4-) + Flavin adenine dinucleotide reduced  (cytosol)
   Genes: BATR8222_RS00025

Genes: WP_004429705.1, BATR8222_RS06370, BATR8222_RS06375, budA, BATR8222_RS10900, BATR8222_RS16495, BATR8222_RS04650, BATR8222_RS10285, BATR8222_RS11535, BATR8222_RS08885, BATR8222_RS00025, BATR8222_RS17445, BATR8222_RS17450, BATR8222_RS17455, BATR8222_RS17440, BATR8222_RS13825, WP_003326291.1, BATR8222_RS13485, WP_003325502.1, BATR8222_RS04690, WP_003328768.1, BATR8222_RS00045, BATR8222_RS14685, WP_003325491.1, BATR8222_RS04645, WP_003326206.1, WP_003327704.1